Model Exported from COBRA Toolbox (emilpaulitz/PCM): MetaCyc:phylloquinol biosynthesis
Organism: an organism or community that the file does not name
5 reactions and 3 genes.

- [PR010401] Phytyl_diphosphate + 2-Carboxy-1,4-naphthoquinone + 0.865382 prot_Q0WUA3 -> Diphosphate, Pyrophosphate + 2-Phytyl-1,4-naphthoquinone + CO2, carbon dioxide in the chloroplast. phytyl-diphosphate:2-carboxy-1,4-naphthoquinone phytyltransferase (EC 2.5.1.130), encoded by At1g60600. Evidence and GPR from Uniprot or BRENDA
- NADPH + H+, proton + 2-Phytyl-1,4-naphthoquinone + 1.78686 prot_Q8GXR9 -> NADP+ + Demethylphylloquinol in the chloroplast. NADPH:demethylphylloquinone oxidoreductase (EC 1.6.5.12), encoded by At5g08740.
- Demethylphylloquinol + S-Adenosylmethionine + 18.3403 prot_Q3ED65 -> H+, proton + Phylloquinol + Adenosylhomocysteine in the chloroplast. S-adenosyl-L-methionine:2-phytyl-1,4-naphthoquinol C-methyltransferase (EC 2.1.1.329), encoded by At1g23360.
- H+, proton + Phylloquinol + Adenosylhomocysteine + 18.3403 prot_Q3ED65 -> Demethylphylloquinol + S-Adenosylmethionine in the chloroplast. S-adenosyl-L-methionine:2-phytyl-1,4-naphthoquinol C-methyltransferase (reversible) (EC 2.1.1.329), encoded by At1g23360.
- NADP+ + Demethylphylloquinol + 3.08091 prot_Q8GXR9 -> NADPH + H+, proton + 2-Phytyl-1,4-naphthoquinone in the chloroplast. NADPH:demethylphylloquinone oxidoreductase (reversible) (EC 1.6.5.12), encoded by At5g08740.